The Consensus Genome-Scale Metabolic Model of Yeast (hongzhonglu/digital_cell_course): Porphyrin and chlorophyll metabolism
Organism: Saccharomyces cerevisiae S288C
12 reactions and 21 genes.

- H+ + L-glycine + succinyl-CoA => 5-aminolevulinate + CO2 + CoA in the mitochondrion. 5-aminolevulinate synthase (EC 2.3.1.37), encoded by HEM1 [YDR232W].
- 2 5-aminolevulinate => H+ + 2 H2O + porphobilinogen in the cytoplasm. porphobilinogen synthase (EC 4.2.1.24), encoded by HEM2 [YGL040C].
- H2O + 4 porphobilinogen => 4 ammonium + preuroporphyrinogen in the cytoplasm. hydroxymethylbilane synthase (EC 2.5.1.61), encoded by HEM3 [YDL205C].
- preuroporphyrinogen => H2O + uroporphyrinogen III in the cytoplasm. uroporphyrinogen-III synthase (EC 4.2.1.75), encoded by HEM4 [YOR278W].
- 4 H+ + uroporphyrinogen III => 4 CO2 + coproporphyrinogen III in the cytoplasm. uroporphyrinogen decarboxylase (uroporphyrinogen III) (EC 4.1.1.37), encoded by HEM12 [YDR047W].
- coproporphyrinogen III + 2 H+ + oxygen => 2 CO2 + 2 H2O + protoporphyrinogen in the cytoplasm. coproporphyrinogen oxidase (O2 required) (EC 1.3.3.3), encoded by HEM13 [YDR044W].
- 3 oxygen + 2 protoporphyrinogen => 6 H2O + 2 protoporphyrin in the mitochondrion. protoporphyrinogen oxidase (EC 1.3.3.4), encoded by HEM14 [YER014W].
- iron(2+) + protoporphyrin => ferroheme b + 2 H+ in the mitochondrion. ferrochelatase (EC 4.99.1.1), encoded by HEM15 [YOR176W].
- farnesyl diphosphate + ferroheme b + H2O => diphosphate + heme o in the mitochondrion. Heme O synthase (EC 2.5.1.-), encoded by COX10 [YPL172C]. PMID 11788607.
- heme o + NADH + oxygen => H2O + heme a + NAD in the mitochondrion. heme O monooxygenase (EC 1.18.1.6), encoded by COX15 [YER141W] or (ARH1 [YDR376W] and YAH1 [YPL252C]). PMID 11788607.
- Cytochrome c <=> ferroheme b + Apocytochrome c in the mitochondrion. Cytochrome c apocytochrome-c-lyase (EC 4.4.1.17, 4.4.1.-), encoded by CYC3 [YAL039C] or CYT2 [YKL087C]. added after new annotation (PR #142) | MetaNetX ID curated (PR #220)
- NADPH [cytoplasm] + 2 iron(3+) [extracellular] <=> H+ [cytoplasm] + 2 iron(2+) [cytoplasm] + NADP(+) [cytoplasm]. Fe(II):NADP+ oxidoreductase (EC 1.16.1.7), encoded by FRE8 [YLR047C] or FRE2 [YKL220C] or FRE1 [YLR214W] or FRE4 [YNR060W] or FRE7 [YOL152W] or FRE3 [YOR381W] or FRE5 [YOR384W]. added after new annotation (PR #142)